4 hydroxyphenylacetate catabolism in Collinsella aerofaciens ATCC 25986
Subsystem of EMBL GEMs Collinsella aerofaciens ATCC 25986, a genome-scale metabolic model of Collinsella aerofaciens ATCC 25986. It holds 7 reactions and 3 genes.
The model file names no subsystems; reactions are grouped by the subsystem or pathway that their identifiers have in BiGG, VMH, KEGG or MetaCyc, so a group may be only a fragment of its pathway.

- H2O + 2-Hydroxyhepta-2-4-dienedioate -> 4-Hydroxy-2-ketopimelate in the cytosol. 2hh24dd hydratase, no gene assigned.
- 4-Hydroxy-2-ketopimelate -> Pyruvate + Succinic semialdehyde in the cytosol. 4h2kpi Lyase (EC 4.1.2.52), no gene assigned.
- FADH2 + O2 + 4-Hydroxyphenylacetate -> FAD + H2O + 3-4-Dihydroxyphenylacetate in the cytosol. 4 hydroxyphenylacetate 3 monooxygenase FADH2 (EC 1.14.14.9), encoded by thiD [WP_006234166_1].
- O2 + 3-4-Dihydroxyphenylacetate -> H+ + 2-Hydroxy-5-carboxymethylmuconate-Semialdehyde in the cytosol. 3 4 dihydroxyphenylacetate 2 3 dioxygenase (EC 1.13.11.15), no gene assigned.
- H2O + NAD+ + 2-Hydroxy-5-carboxymethylmuconate-Semialdehyde -> 2 H+ + NADH + 5-Carboxymethyl-2-hydroxymuconate in the cytosol. 4 carboxy 2 hydroxymuconate 6 semialdehyde dehydrogenase (EC 1.2.1.60), encoded by GXM19_RS06280 [WP_022095149_1].
- 5-Carboxymethyl-2-hydroxymuconate -> 5-Carboxy-2-oxohept-3-enedioate in the cytosol. 5 carboxymethyl 2 hydroxymuconate delta isomerase (EC 5.3.3.10), no gene assigned.
- H+ + NADH + O2 + 4-Hydroxyphenylacetate -> H2O + NAD+ + 3-4-Dihydroxyphenylacetate in the cytosol. 4 hydroxyphenylacetate 3 monooxygenase nadh (EC 1.14.14.9), encoded by thiD [WP_006234166_1] or thiM [WP_040358676_1].